Cardiolipin Biosynthesis CL(a-13:0/a-13:0/i-16:0/i-13:0)[rac] (SMP0408048)

Organism: Mus musculus
Category: Metabolite Pathway / Metabolic

Reactions among these elements:
1. Dihydroxyacetone phosphate + NADH => Glycerol 3-phosphate + NAD; catalyst: Glycerol-3-phosphate dehydrogenase [NAD(+)], cytoplasmic (Gpd1)
2. Anteisotridecanoyl-CoA + Glycerol 3-phosphate => Coenzyme A + LysoPA(a-13:0/0:0); catalyst: Glycerol-3-phosphate acyltransferase
3. LysoPA(a-13:0/0:0) + Anteisotridecanoyl-CoA => PA(a-13:0/a-13:0) + Coenzyme A; catalyst: 1-Acyl-sn-glycerol-3-phosphate acyltransferase epsilon
4. Cytidine triphosphate + PA(a-13:0/a-13:0) => Pyrophosphate + CDP-DG(a-13:0/a-13:0); catalyst: Phosphatidate cytidylyltransferase 2
5. CDP-DG(a-13:0/a-13:0) + Glycerol 3-phosphate => PGP(a-13:0/a-13:0) + Cytidine monophosphate; catalyst: CDP-diacylglycerol--glycerol-3-phosphate 3-phosphatidyltransferase, mitochondrial

Proteins:
Glycerol-3-phosphate dehydrogenase [NAD(+)], cytoplasmic (Gpd1, P13707); Glycerol-3-phosphate dehydrogenase [NAD(+)], cytoplasmic (Gpd1, Q5DTS5); 1-Acyl-sn-glycerol-3-phosphate acyltransferase epsilon (Agpat5, Q9D1E8); 1-acyl-sn-glycerol-3-phosphate acyltransferase epsilon (Agpat5, Q8CGN6); Phosphatidate cytidylyltransferase 2 (Cds2, Q99L43); Phosphatidate cytidylyltransferase 2 (Cds2, Q6NSU1); CDP-diacylglycerol--glycerol-3-phosphate 3-phosphatidyltransferase, mitochondrial (Pgs1, Q8BHF7); CDP-diacylglycerol--glycerol-3-phosphate 3-phosphatidyltransferase, mitochondrial (Pgs1, Q8R4R7); Phosphatidylglycerophosphatase and protein-tyrosine phosphatase 1 (Ptpmt1, Q66GT5); Phosphatidylglycerophosphatase and protein-tyrosine phosphatase 1 (Ptpmt1, Q9D622); Glycerol-3-phosphate acyltransferase; Cardiolipin synthase

Genes in the diagram:
Gpam, Crls1

Metabolites:
Anteisotridecanoyl-CoA; CDP-DG(a-13:0/a-13:0); CDP-DG(i-16:0/i-13:0); Coenzyme A; Cytidine monophosphate; Cytidine triphosphate; Dihydroxyacetone phosphate; Glycerol 3-phosphate; Hydrogen Ion; LysoPA(a-13:0/0:0); NAD; NADH; PA(a-13:0/a-13:0); PG(16:0/16:0); PGP(a-13:0/a-13:0); Phosphate; Pyrophosphate; Water

Description:
Cardiolipin (CL) is an important component of the inner mitochondrial membrane where it constitutes about 20% of the total lipid composition. It is essential for the optimal function of numerous enzymes that are involved in mitochondrial energy metabolism (Wikipedia). Cardiolipin biosynthesis occurs mainly in the mitochondria, but there also exists an alternative synthesis route for CDP-diacylglycerol that takes place in the endoplasmic reticulum. This second route may supplement this pathway. All membrane-localized enzymes are coloured dark green in the image. First, dihydroxyacetone phosphate (or glycerone phosphate) from glycolysis is used by the cytosolic enzyme glycerol-3-phosphate dehydrogenase [NAD(+)] to synthesize sn-glycerol 3-phosphate. Second, the mitochondrial outer membrane enzyme glycerol-3-phosphate acyltransferase esterifies an acyl-group to the sn-1 position of sn-glycerol 3-phosphate to form 1-acyl-sn-glycerol 3-phosphate (lysophosphatidic acid or LPA). Third, the enzyme 1-acyl-sn-glycerol-3-phosphate acyltransferase converts LPA into phosphatidic acid (PA or 1,2-diacyl-sn-glycerol 3-phosphate) by esterifying an acyl-group to the sn-2 position of the glycerol backbone. PA is then transferred to the inner mitochondrial membrane to continue cardiolipin synthesis. Fourth, magnesium-dependent phosphatidate cytidylyltransferase catalyzes the conversion of PA into CDP-diacylglycerol. Fifth, CDP-diacylglycerol--glycerol-3-phosphate 3-phosphatidyltransferase synthesizes phosphatidylglycerophosphate (PGP). Sixth, phosphatidylglycerophosphatase and protein-tyrosine phosphatase dephosphorylates PGP to form phosphatidylglycerol (PG). Last, cardiolipin synthase catalyzes the synthesis of cardiolipin by transferring a phosphatidyl group from a second CDP-diacylglycerol to PG. It requires a divalent metal cation cofactor.

References:
PMID 3027100, PMID 3755721, PMID 3015943, PMID 1721057, PMID 16682971, PMID 16141072